De Novo Triacylglycerol Biosynthesis TG(22:0/20:5(5Z,8Z,11Z,14Z,17Z)/20:2(11Z,14Z)) (SMP0036263, PW037165)

Organism: Homo sapiens
Category: Metabolic

Summary:
A triglyceride (TG, triacylglycerol, TAG, or triacylglyceride) is an ester derived from glycerol and three fatty acids. Triglycerides are the main constituents of body fat in humans and other animals, as well as vegetable fat. They are also present in the blood to enable the bidirectional transference of adipose fat and blood glucose from the liver, and are a major component of human skin oils. (Wikipedia) De novo biosynthesis of triglycerides is also known as the phosphatidic acid pathway, and it is mainly associated with the liver and adipose tissue. All membrane-localized enzymes are coloured dark green in the image. First, dihydroxyacetone phosphate (or glycerone phosphate) from glycolysis is used by the cytosolic enzyme glycerol-3-phosphate dehydrogenase [NAD(+)] to synthesize sn-glycerol 3-phosphate. Second, the mitochondrial outer membrane enzyme glycerol-3-phosphate acyltransferase esterifies an acyl-group to the sn-1 position of sn-glycerol 3-phosphate to form 1-acyl-sn-glycerol 3-phosphate (lysophosphatidic acid or LPA). The next three steps are localized to the endoplasmic reticulum membrane. The enzyme 1-acyl-sn-glycerol-3-phosphate acyltransferase converts LPA into phosphatidic acid (1,2-diacyl-sn-glycerol 3-phosphate) by esterifying an acyl-group to the sn-2 position of the glycerol backbone. Next, magnesium-dependent phosphatidate phosphatase catalyzes the conversion of phosphatidic acid into diacylglycerol. Last, the enzyme diacylglycerol O-acyltransferase synthesizes triacylglycerol from diacylglycerol and a fatty acyl-CoA.

Reactions:
1. NADH + Dihydroxyacetone phosphate + Hydrogen Ion => NAD + Glycerol 3-phosphate; enzyme: Glycerol-3-phosphate dehydrogenase [NAD(+)], cytoplasmic (GPD1)
2. Docosanoyl-CoA + Glycerol 3-phosphate => Coenzyme A + LPA(22:0/0:0); enzyme: Glycerol-3-phosphate acyltransferase 1, mitochondrial (GPAM)
3. Eicosapentaenoyl-CoA + LPA(22:0/0:0) => Coenzyme A + PA(22:0/20:5(5Z,8Z,11Z,14Z,17Z)); enzyme: 1-acyl-sn-glycerol-3-phosphate acyltransferase alpha (AGPAT1)
4. Water + PA(22:0/20:5(5Z,8Z,11Z,14Z,17Z)) => Phosphate + DG(22:0/20:5(5Z,8Z,11Z,14Z,17Z)/0:0); enzyme: Phosphatidate phosphatase LPIN1 (LPIN1)
5. Eicosadienoyl-CoA + DG(22:0/20:5(5Z,8Z,11Z,14Z,17Z)/0:0) => Coenzyme A + TG(22:0/20:5(5Z,8Z,11Z,14Z,17Z)/20:2(11Z,14Z)); enzyme: Diacylglycerol O-acyltransferase 1 (DGAT1)

Linked pathways:
Glycolysis via Dihydroxyacetone phosphate

Proteins:
Glycerol-3-phosphate acyltransferase 1, mitochondrial (GPAM, Q9HCL2); Glycerol-3-phosphate dehydrogenase [NAD(+)], cytoplasmic (GPD1, P21695); 1-acyl-sn-glycerol-3-phosphate acyltransferase alpha (AGPAT1, Q99943); Diacylglycerol O-acyltransferase 1 (DGAT1, O75907); Phosphatidate phosphatase LPIN1 (LPIN1, Q14693)

Metabolites:
Coenzyme A; DG(22:0/20:5(5Z,8Z,11Z,14Z,17Z)/0:0); Dihydroxyacetone phosphate; Docosanoyl-CoA; Eicosadienoyl-CoA; Eicosapentaenoyl-CoA; Glycerol 3-phosphate; Hydrogen Ion; LPA(22:0/0:0); NAD; NADH; PA(22:0/20:5(5Z,8Z,11Z,14Z,17Z)); Phosphate; TG(22:0/20:5(5Z,8Z,11Z,14Z,17Z)/20:2(11Z,14Z)); Water

References:
PMID 18238778, PMID 21873652, PMID 16214399, PMID 8944226, PMID 24549054, PMID 7772607, PMID 14702039, PMID 17974005